Exchange and demand reactions in Phaeobacter gallaeciensis DSM 26640
Subsystem of KBase model GCF_000511385.1, a genome-scale metabolic model of Phaeobacter gallaeciensis DSM 26640. It holds 78 reactions.

Boundary reactions, extracellular space, leaves the system: CO2; Gly-Gln; L-Alanine; Succinate; Vitamin B12r; Fumarate; L-Arginine; Gly-Tyr; Gly-Phe; Glycine; Ornithine; Amylotriose; Glycerol-3-phosphate; ala-L-asp-L; Gly-Cys; Thyminose; ala-L-glu-L; BET; D-Alanine; L-Aspartate; Gly-Leu; Thiamin; L-Lysine; L-Isoleucine; Hg2+; gly-glu-L; met-L-ala-L; L-Valine; Maltose; Nitrite; Ala-His; Xylose; Gly-Met; Choline; L-Leucine; Cys-Gly; Spermidine; Maltohexaose; ala-L-Thr-L; 4-Hydroxy-benzylalcohol; Fe(III)dicitrate; D-Ribose; Cd2+; Ala-Gln; Cbl; L-alanylglycine; Ala-Leu; gly-pro-L; gly-asn-L; L-Glutamate; L-Histidine; PPi; Putrescine; Pb; L-Arabinose; Citrate; gly-asp-L; L-Proline; Vitamin B12.
Boundary reactions, extracellular space, both ways: Mn2+; Co2+; Zn2+; Mg; Cl-; fe3; D-Glucose; NH3; Na+; Phosphate; Ca2+; K+; O2; H+; H2O; Cu2+; Sulfate.
Boundary reactions, cytosol, leaves the system: S-Adenosyl-4-methylthio-2-oxobutanoate; Biomass.